Soybean_GSMM (LucianaMartins26/DielModels): superpathway of purine nucleotides de novo biosynthesis II
Organism: an organism or community that the file does not name
27 reactions and 55 genes.
The model file names no subsystems; reactions are grouped by the subsystem or pathway that their identifiers have in BiGG, VMH, KEGG or MetaCyc, so a group may be only a fragment of its pathway.

1. ATP:AMP phosphotransferase (ADENYL-KIN-RXN_c)
   AMP + ATP -> 2 ADP  (cytosol)
   Genes: GN7V-66511 or GN7V-42186 or GN7V-42576 or GN7V-43034 or GN7V-43101 or GN7V-43222 or GN7V-45076 or GN7V-46322 or GN7V-46627 or GN7V-47378 or GN7V-47649 or GN7V-47889 or GN7V-56104 or GN7V-58443 or GN7V-58456 or GN7V-60018 or GN7V-62314 or GN7V-63430 or GN7V-63706 or GN7V-64152

2. ATP:AMP phosphotransferase (ADENYL-KIN-RXN_m)
   AMP + ATP -> 2 ADP  (mitochondrion)
   Genes: GN7V-66511 or GN7V-42186 or GN7V-42576 or GN7V-43034 or GN7V-43101 or GN7V-43222 or GN7V-45076 or GN7V-46322 or GN7V-46627 or GN7V-47378 or GN7V-47649 or GN7V-47889 or GN7V-56104 or GN7V-58443 or GN7V-58456 or GN7V-60018 or GN7V-62314 or GN7V-63430 or GN7V-63706 or GN7V-64152

3. ATP:AMP phosphotransferase (ADENYL-KIN-RXN_p)
   AMP + ATP -> 2 ADP  (compartment p)
   Genes: GN7V-66511 or GN7V-42186 or GN7V-42576 or GN7V-43034 or GN7V-43101 or GN7V-43222 or GN7V-45076 or GN7V-46322 or GN7V-46627 or GN7V-47378 or GN7V-47649 or GN7V-47889 or GN7V-56104 or GN7V-58443 or GN7V-58456 or GN7V-60018 or GN7V-62314 or GN7V-63430 or GN7V-63706 or GN7V-64152

4. ATP:nucleoside-diphosphate phosphatransferase (DADPKIN-RXN_c)
   ATP + dADP <-> ADP + dATP  (cytosol)
   Genes: GN7V-45814 or GN7V-63860

5. ATP:nucleoside-diphosphate phosphatransferase (DADPKIN-RXN_m)
   ATP + dADP <-> ADP + dATP  (mitochondrion)
   Genes: GN7V-45814 or GN7V-63860

6. ATP:nucleoside-diphosphate phosphatransferase (DADPKIN-RXN_p)
   ATP + dADP <-> ADP + dATP  (compartment p)
   Genes: GN7V-45814 or GN7V-63860

7. ATP:nucleoside-diphosphate phosphatransferase (DGDPKIN-RXN_m)
   ATP + dGDP <-> ADP + dGTP  (mitochondrion)
   Genes: GN7V-45814 or GN7V-63860

8. ATP:nucleoside-diphosphate phosphatransferase (DGDPKIN-RXN_p)
   ATP + dGDP <-> ADP + dGTP  (compartment p)
   Genes: GN7V-45814 or GN7V-63860

9. ATP:nucleoside-diphosphate phosphatransferase (GDPKIN-RXN_c)
   ATP + GDP <-> ADP + GTP  (cytosol)
   Genes: GN7V-52215 or GN7V-56959

10. ATP:nucleoside-diphosphate phosphatransferase (GDPKIN-RXN_m)
   ATP + GDP <-> ADP + GTP  (mitochondrion)
   Genes: GN7V-52215 or GN7V-56959

11. ATP:nucleoside-diphosphate phosphatransferase (GDPKIN-RXN_p)
   ATP + GDP <-> ADP + GTP  (compartment p)
   Genes: GN7V-52215 or GN7V-56959

12. 5-Phospho-D-ribosylamine:glycine ligase (ADP-forming) (GLYRIBONUCSYN-RXN_p)
   5-phospho-β-D-ribosylamine + ATP + Glycine -> N1-(5-phospho-β-D-ribosyl)glycinamide + ADP + H+ + phosphate  (compartment p)
   Genes: GN7V-62561

13. 1-(5-Phosphoribosyl)-5-amino-4-carboxyimidazole:L-aspartate ligase (SAICARSYN-RXN_p)
   ATP + L-Aspartate + 5-amino-1-(5-phospho-D-ribosyl)imidazole-4-carboxylate -> ADP + 5'-phosphoribosyl-4-(N-succinocarboxamide)-5-aminoimidazole + H+ + phosphate  (compartment p)
   Genes: GN7V-43873 or GN7V-64051

14. 1-(5'-Phosphoribosyl)-5-amino-4-(N-succinocarboxamide)-imidazole (AICARSYN-RXN_p)
   5'-phosphoribosyl-4-(N-succinocarboxamide)-5-aminoimidazole -> 5-amino-1-(5-phospho-D-ribosyl)imidazole-4-carboxamide + Fumarate  (compartment p)
   Genes: GN7V-46458 or GN7V-54955 or GN7V-64295

15. 10-Formyltetrahydrofolate:5'-phosphoribosyl-5-amino-4- (AICARTRANSFORM-RXN_p)
   10-Formyltetrahydrofolate + 5-amino-1-(5-phospho-D-ribosyl)imidazole-4-carboxamide -> 5-formamido-1-(5-phospho-D-ribosyl)-imidazole-4-carboxamide + Tetrahydrofolate  (compartment p)
   Genes: GN7V-60094 or GN7V-62502

16. IMP 1,2-hydrolase (decyclizing) (IMPCYCLOHYDROLASE-RXN_p)
   5-formamido-1-(5-phospho-D-ribosyl)-imidazole-4-carboxamide -> IMP + H2O  (compartment p)
   Genes: GN7V-60094 or GN7V-62502

17. IMP:L-aspartate ligase (GDP-forming) (ADENYLOSUCCINATE-SYNTHASE-RXN_p)
   GTP + IMP + L-Aspartate -> adenylo-succinate + GDP + 2 H+ + phosphate  (compartment p)
   Genes: GN7V-53115 or GN7V-56821 or GN7V-63355

18. N6-(1,2-Dicarboxyethyl)AMP AMP-lyase (AMPSYN-RXN_p)
   adenylo-succinate -> AMP + Fumarate  (compartment p)
   Genes: GN7V-46458 or GN7V-54955 or GN7V-64295

19. 5'-Phosphoribosylformylglycinamide:L-glutamine amido-ligase (FGAMSYN-RXN_p)
   N2-formyl-N1-(5-phospho-β-D-ribosyl)glycinamide + ATP + L-glutamine + H2O -> 2-(formamido)-N1-(5-phospho-β-D-ribosyl)acetamidine + ADP + L-glutamate + H+ + phosphate  (compartment p)
   Genes: GN7V-41482 or GN7V-62478

20. 2-(Formamido)-N1-(5-phosphoribosyl)acetamidine cyclo-ligase (AIRS-RXN_p)
   2-(formamido)-N1-(5-phospho-β-D-ribosyl)acetamidine + ATP -> 5-amino-1-(5-phospho-β-D-ribosyl)imidazole + ADP + H+ + phosphate  (compartment p)
   Genes: GN7V-55901 or GN7V-58031

21. 5-Phosphoribosylamine:pyrophosphate phosphoribosyltransferase (PRPPAMIDOTRANS-RXN_p)
   5-phospho-β-D-ribosylamine + L-glutamate + diphosphate <-> L-glutamine + 5-phospho-α-D-ribose 1-diphosphate + H2O  (compartment p)
   Genes: GN7V-43293 or GN7V-44216 or GN7V-44908 or GN7V-46779 or GN7V-62280

22. ADP reductase (ADPREDUCT-RXN_c)
   dADP + an oxidized thioredoxin + H2O <-> ADP + a reduced thioredoxin  (cytosol)

23. GDPREDUCT-RXN (GDPREDUCT-RXN_c)
   GDP + a reduced thioredoxin -> dGDP + an oxidized thioredoxin + H2O  (cytosol)

24. ATP:nucleoside-diphosphate phosphatransferase (DGDPKIN-RXN_c)
   ATP + dGDP <-> ADP + dGTP  (cytosol)
   Genes: GN7V-45814 or GN7V-63860

25. Xanthosine-5'-phosphate:L-glutamine amido-ligase (AMP-forming) (GMP-SYN-GLUT-RXN_c)
   ATP + L-glutamine + H2O + XMP -> AMP + L-glutamate + GMP + diphosphate + 2 H+  (cytosol)
   Genes: GN7V-52266 or GN7V-63193

26. ATP:(d)GMP phosphotransferase (GUANYL-KIN-RXN_c)
   ATP + GMP -> ADP + GDP  (cytosol)
   Genes: GN7V-66692 or GN7V-40631 or GN7V-50096 or GN7V-50294 or GN7V-50818 or GN7V-56129 or GN7V-56831

27. IMP:NAD+ oxidoreductase (IMP-DEHYDROG-RXN_c)
   IMP + NAD + H2O -> NADH + H+ + XMP  (cytosol)
   Genes: GN7V-49813 or GN7V-59130